bin2.mdl (vicru93/Community-scale-metabolic-modelling-in-AD): Glycine, serine and threonine metabolism
Organism: an organism or community that the file does not name
23 reactions and 50 genes.
The model file names no subsystems; reactions are grouped by the subsystem or pathway that their identifiers have in BiGG, VMH, KEGG or MetaCyc, so a group may be only a fragment of its pathway.

1. ATP:L-aspartate 4-phosphotransferase, EC 2.7.2.4
   ATP + L-Aspartate <-> ADP + 4-Phospho-L-aspartate  (cytosol)
   Genes: bin2.fa_assembly.RAST.CDS.2020 and bin2.fa_assembly.RAST.CDS.2020_mRNA and bin2.fa_assembly.RAST.CDS.1415

2. L-Aspartate-4-semialdehyde:NADP+ oxidoreductase (phosphorylating), EC 1.2.1.11
   NADPH + H+ + 4-Phospho-L-aspartate -> NADP + Phosphate + L-Aspartate4-semialdehyde  (cytosol)
   Genes: bin2.fa_assembly.RAST.CDS.1558 and bin2.fa_assembly.RAST.CDS.136 and bin2.fa_assembly.RAST.CDS.136_mRNA and bin2.fa_assembly.RAST.CDS.1558_mRNA and bin2.fa_assembly.RAST.CDS.135_mRNA and bin2.fa_assembly.RAST.CDS.135

3. L-Homoserine:NAD+ oxidoreductase, EC 1.1.1.3
   NAD + L-Homoserine <-> NADH + H+ + L-Aspartate4-semialdehyde  (cytosol)
   Genes: bin2.fa_assembly.RAST.CDS.1415

4. L-Homoserine:NADP+ oxidoreductase, EC 1.1.1.3
   NADP + L-Homoserine <-> NADPH + H+ + L-Aspartate4-semialdehyde  (cytosol)
   Genes: bin2.fa_assembly.RAST.CDS.1415

5. ATP:(R)-glycerate 3-phosphotransferase, EC 2.7.1.31
   ATP + Glycerate -> ADP + H+ + 3-Phosphoglycerate  (cytosol)
   Genes: bin2.fa_assembly.RAST.CDS.2063_mRNA and bin2.fa_assembly.RAST.CDS.2063

6. 3-Phospho-D-glycerate:NAD+ 2-oxidoreductase, EC 1.1.1.95
   NAD + 3-Phosphoglycerate <-> NADH + H+ + 3-Phosphonooxypyruvate  (cytosol)
   Genes: bin2.fa_assembly.RAST.CDS.1378 and bin2.fa_assembly.RAST.CDS.713_mRNA and bin2.fa_assembly.RAST.CDS.713 and bin2.fa_assembly.RAST.CDS.1169 and bin2.fa_assembly.RAST.CDS.1169_mRNA and bin2.fa_assembly.RAST.CDS.1378_mRNA

7. 3-Phosphoserine:2-oxoglutarate aminotransferase, EC 2.6.1.52
   2-Oxoglutarate + phosphoserine <-> L-Glutamate + 3-Phosphonooxypyruvate  (cytosol)
   Genes: bin2.fa_assembly.RAST.CDS.712 and bin2.fa_assembly.RAST.CDS.712_mRNA

8. Sarcosine:oxygen oxidoreductase (demethylating), EC 1.5.3.1
   H2O + O2 + Sarcosine -> H2O2 + Glycine + Formaldehyde  (cytosol)
   Genes: bin2.fa_assembly.RAST.CDS.1933 and bin2.fa_assembly.RAST.CDS.1933_mRNA and bin2.fa_assembly.RAST.CDS.140 and bin2.fa_assembly.RAST.CDS.140_mRNA

9. 5,10-Methylenetetrahydrofolate:glycine hydroxymethyltransferase, EC 2.1.2.1
   H2O + Glycine + 5-10-Methylenetetrahydrofolate <-> L-Serine + Tetrahydrofolate  (cytosol)
   Genes: bin2.fa_assembly.RAST.CDS.456_mRNA and bin2.fa_assembly.RAST.CDS.456

10. L-serine ammonia-lyase, EC 4.3.1.17, 4.3.1.19
   L-Serine -> NH3 + Pyruvate  (cytosol)
   Genes: bin2.fa_assembly.RAST.CDS.167

11. L-serine hydro-lyase [adding 1-C-(indol-3-yl)glycerol 3-phosphate; L-tryptophan and glyceraldehyde-3-phosphate-forming], EC 4.2.1.20
   L-Serine + Indoleglycerol phosphate -> H2O + L-Tryptophan + Glyceraldehyde3-phosphate  (cytosol)
   Genes: bin2.fa_assembly.RAST.CDS.795_mRNA and bin2.fa_assembly.RAST.CDS.795

12. S-aminomethyldihydrolipoylprotein:(6S)-tetrahydrofolate aminomethyltransferase (ammonia-forming), EC 2.1.2.10
   Tetrahydrofolate + S-Aminomethyldihydrolipoylprotein -> NH3 + 5-10-Methylenetetrahydrofolate + Dihydrolipolprotein  (cytosol)
   Genes: bin2.fa_assembly.RAST.CDS.457_mRNA and bin2.fa_assembly.RAST.CDS.792_mRNA and bin2.fa_assembly.RAST.CDS.792 and bin2.fa_assembly.RAST.CDS.457

13. glycine:oxygen oxidoreductase (deaminating), EC 1.4.3.19, 1.4.3.2, 1.4.3.3
   H2O + O2 + Glycine -> NH3 + H2O2 + Glyoxalate  (cytosol)
   Genes: bin2.fa_assembly.RAST.CDS.137_mRNA and bin2.fa_assembly.RAST.CDS.137

14. glycine:lipoylprotein oxidoreductase (decarboxylating and acceptor-aminomethylating), EC 1.4.4.2
   Glycine + H+ + Lipoylprotein -> CO2 + S-Aminomethyldihydrolipoylprotein  (cytosol)
   Genes: (bin2.fa_assembly.RAST.CDS.461_mRNA and bin2.fa_assembly.RAST.CDS.461) or (bin2.fa_assembly.RAST.CDS.460 and bin2.fa_assembly.RAST.CDS.460_mRNA)

15. L-threonine acetaldehyde-lyase (glycine-forming), EC 4.1.2.5
   L-Threonine <-> Glycine + Acetaldehyde  (cytosol)
   Genes: bin2.fa_assembly.RAST.CDS.1493_mRNA and bin2.fa_assembly.RAST.CDS.1493

16. L-Allothreonine acetaldehyde-lyase, EC 4.1.2.48, 4.1.2.49, 4.1.2.5
   L-Allothreonine <-> Glycine + Acetaldehyde  (cytosol)
   Genes: bin2.fa_assembly.RAST.CDS.1493_mRNA and bin2.fa_assembly.RAST.CDS.1493

17. Acetyl-CoA:glycine C-acetyltransferase, EC 2.3.1.29
   Acetyl-CoA + Glycine -> CoA + L-2-Amino-acetoacetate  (cytosol)
   Genes: bin2.fa_assembly.RAST.CDS.828 and bin2.fa_assembly.RAST.CDS.828_mRNA

18. L-Threonine:NAD+ oxidoreductase, EC 1.1.1.103
   NAD + L-Threonine <-> NADH + H+ + L-2-Amino-acetoacetate  (cytosol)
   Genes: bin2.fa_assembly.RAST.CDS.827

19. Succinyl-CoA:glycine C-succinyl-transferase(decarboxylating), EC 2.3.1.37
   Glycine + H+ + Succinyl-CoA -> CoA + CO2 + 5-Aminolevulinate  (cytosol)

20. ATP:L-homoserine O-phosphotransferase, EC 2.7.1.39
   ATP + L-Homoserine -> ADP + H+ + O-Phospho-L-homoserine  (cytosol)
   Genes: bin2.fa_assembly.RAST.CDS.1789

21. O-phospho-L-homoserine phosphate-lyase (adding water;L-threonine-forming), EC 4.2.3.1, 4.2.99.2
   H2O + O-Phospho-L-homoserine -> Phosphate + L-Threonine  (cytosol)
   Genes: bin2.fa_assembly.RAST.CDS.1416 and bin2.fa_assembly.RAST.CDS.1416_mRNA

22. O-phospho-L-serine phosphohydrolase, EC 3.1.3.3
   H2O + phosphoserine -> Phosphate + L-Serine  (cytosol)
   Genes: bin2.fa_assembly.RAST.CDS.1789

23. choline dehydrogenase, EC 1.1.1.1
   NAD + Choline <-> NADH + H+ + Betaine aldehyde  (cytosol)
   Genes: bin2.fa_assembly.RAST.CDS.1720 and bin2.fa_assembly.RAST.CDS.1720_mRNA and bin2.fa_assembly.RAST.CDS.2007_mRNA and bin2.fa_assembly.RAST.CDS.2007